mitoMAP (StochasticBiology/MROs): Methionine degradation
Organism: Mus musculus
4 reactions and 10 genes.

1. METAT ATP + L-Methionine + H2O --> Orthophosphate + Diphosphate + S-Adenosyl-L-methionine, EC 2.5.1.6
   H2O + ATP + L-Methionine -> Orthophosphate + S-Adenosyl-L-methionine + Diphosphate  (cytosol)
   Genes: Mat2a or ENSG00000168906

2. METAT2 mitoMap S-Adenosyl-L-methionine + demethylated methyl donor --> S-Adenosyl-L-homocysteine + methyl donor, EC 2.1.1.-
   S-Adenosyl-L-methionine -> S-Adenosyl-L-homocysteine  (cytosol)
   Genes: N/A

3. AHC S-Adenosyl-L-homocysteine + H2O --> Adenosine + L-Homocysteine, EC 3.3.1.1
   H2O + S-Adenosyl-L-homocysteine -> Adenosine + Homocysteine  (cytosol)
   Genes: Ahcy or Ahcyl1 or Ahcyl2 or ENSG00000101444 or ENSG00000168710 or ENSG00000158467

4. ADNK1 ATP + Adenosine --> ADP + AMP, EC 2.7.1.20
   ATP + Adenosine <-> H + ADP + AMP  (cytosol)
   Genes: Adk